# Sulfur metabolism - Chlamydia trachomatis L2b/Ams2
KEGG pathway ctla00920
Organism: Chlamydia trachomatis L2b/Ams2 (Prokaryotes > Bacteria > Chlamydiota > Chlamydia)
Derived from the reference map by orthology, which does not show that the pathway is active here.
Class: Metabolism > Energy metabolism

Sulfur is an essential element for life and the metabolism of organic sulfur compounds plays an important role in the global sulfur cycle. Sulfur occurs in various oxidation states ranging from +6 in sulfate to -2 in sulfide (H2S). Sulfate reduction can occur in both an energy consuming assimilatory pathway and an energy producing dissimilatory pathway. The assimilatory pathway, which is found in a wide range of organisms, produces reduced sulfur compounds for the biosynthesis of S-containing amino acids and does not lead to direct excretion of sulfide. In the dissimilatory pathway, which is restricted to obligatory anaerobic bacterial and archaeal lineages, sulfate (or sulfur) is the terminal electron acceptor of the respiratory chain producing large quantities of inorganic sulfide. Both pathways start from the activation of sulfate by reaction with ATP to form adenylyl sulfate (APS). In the assimilatory pathway APS is converted to 3'-phosphoadenylyl sulfate (PAPS) and then reduced to sulfite, and sulfite is further reduced to sulfide by the assimilatory sulfite reductase. In the dissimilatory pathway APS is directly reduced to sulfite, and sulfite is further reduced to sulfide by the dissimilatory sulfite reductase. The capacity for oxidation of sulfur is quite widespread among bacteria and archaea, comprising phototrophs and chemolithoautotrophs. The SOX (sulfur-oxidation) system is a well-known sulfur oxidation pathway and is found in both photosynthetic and non-photosynthetic sulfur-oxidizing bacteria. Green sulfur bacteria and purple sulfur bacteria carry out anoxygenic photosynthesis with reduced sulfur compounds such as sulfide and elemental sulfur, as well as thiosulfate (in some species with the SOX system), as the electron donor for photoautotrophic growth. In some chemolithoautotrophic sulfur oxidizers (such as Thiobacillus denitrificans), it has been suggested that dissimilatory sulfur reduction enzymes operate in the reverse direction, forming a sulfur oxidation pathway from sulfite to APS and then to sulfate.

[Reactions]
  Sulfite <=> Hydrogen sulfide. Hydrogen sulfide + 3 NADP+ + 3 H2O <=> Sulfite + 3 NADPH + 3 H+ (R00858, EC 1.8.1.2). Catalysed by sulfite reductase (NADPH) flavoprotein alpha-component: L2BAMS2_00453.
  3'-Phosphoadenylyl sulfate => Adenylyl sulfate. 3'-Phosphoadenylyl sulfate + H2O <=> Adenylyl sulfate + Orthophosphate (R00508, EC 3.1.3.7). Catalysed by 3'(2'), 5'-bisphosphate nucleotidase: L2BAMS2_00822.

[Compounds on the reference map, across all species]
Acetate; Succinate; 3'-Phosphoadenylyl sulfate; Adenosine 3',5'-bisphosphate; Sulfate; L-Serine; L-Methionine; Acetaldehyde; Sulfur; Sulfite; L-Cysteine; L-Homocysteine; Propanoate; Adenylyl sulfate; Taurine; L-Homoserine; Hydrogen sulfide; Thiosulfate; Methanethiol; Acrylic acid; Dimethyl sulfide; Propenoyl-CoA; O-Acetyl-L-serine; 3-Hydroxypropanoate; O-Succinyl-L-homoserine; 4-Methylthio-2-oxobutanoic acid; Trithionate; Tetrathionate; S-Methyl-L-methionine; 2-(Methylthio)ethanesulfonate; S,S-Dimethyl-beta-propiothetin; 3-(Methylthio)propanoate; Dimethyl sulfone; Dimethyl sulfoxide; Methanesulfonic acid; Alkanesulfonate; S-Sulfanylglutathione; Polysulfide; 3-(Methylthio)propanoyl-CoA; 3-(Methylthio)acryloyl-CoA; (2R)-2-Hydroxy-4-(methylsulfanyl)butanoate; (2R)-4-(Dimethylsulfaniumyl)-2-hydroxybutanoate; Protein-trisulfide; 3-Aminopropyl(dimethyl)sulfanium; 3-Dimethylsulfoniopropionaldehyde

[Related pathways]
  Glycine, serine and threonine metabolism; Cysteine and methionine metabolism; Propanoate metabolism; Methane metabolism; Other carbon fixation pathways
